Pantothenate and CoA biosynthesis in [Clostridium] innocuum
Subsystem of 1522.0 (lanl/friendlyNets), a genome-scale metabolic model of [Clostridium] innocuum. It holds 15 reactions and 8 genes.
The model file names no subsystems; reactions are grouped by the subsystem or pathway that their identifiers have in BiGG, VMH, KEGG or MetaCyc, so a group may be only a fragment of its pathway.

1. CoA:apo-[acyl-carrier-protein] pantetheinephosphotransferase (rxn06023_c0), EC 2.7.8.-, 2.7.8.7
   apo-ACP + CoA <-> Adenosine 3-5-bisphosphate + ACP  (cytosol)
   Genes: QQR25557.1

2. ATP:pantothenate 4'-phosphotransferase (rxn12510_c0), EC 2.7.1.33
   PAN + ATP -> ADP + H+ + 4-phosphopantothenate  (cytosol)
   Genes: QQR25536.1

3. (R)-4'-Phosphopantothenate:L-cysteine ligase (rxn09177_c0), EC 6.3.2.5
   CTP + L-Cysteine + 4-phosphopantothenate -> (R)-4'-Phosphopantothenoyl-L-cysteine + PPi + CMP + 2 H+  (cytosol)
   Genes: QQR25537.1

4. N-[(R)-4'-Phosphopantothenoyl]-L-cysteine carboxy-lyase (rxn02341_c0), EC 4.1.1.36
   H+ + (R)-4'-Phosphopantothenoyl-L-cysteine -> CO2 + Phosphopantetheine  (cytosol)
   Genes: QQR25537.1

5. ATP:pantetheine-4'-phosphate adenylyltransferase (rxn02175_c0), EC 2.7.7.3
   Phosphopantetheine + ATP -> PPi + Dephospho-CoA  (cytosol)
   Genes: QQR26654.1

6. ATP:dephospho-CoA 3'-phosphotransferase (rxn00100_c0), EC 2.7.1.24
   Dephospho-CoA + ATP -> ADP + CoA + H+  (cytosol)
   Genes: QQR26887.1

7. (R)-4'-Phosphopantothenate:L-cysteine ligase (rxn12512_c0), EC 6.3.2.5, 6.3.2.51
   ATP + L-Cysteine + 4-phosphopantothenate -> PPi + AMP + 2 H+ + (R)-4'-Phosphopantothenoyl-L-cysteine  (cytosol)
   Genes: QQR25537.1

8. ATP:pantothenate 4'-phosphotransferase (rxn03047_c0), EC 2.7.1.33
   N-Pantothenoylcysteine + ATP -> ADP + H+ + (R)-4'-Phosphopantothenoyl-L-cysteine  (cytosol)
   Genes: QQR25536.1

9. (R)-Pantoate:NADP+ 2-oxidoreductase (rxn01790_c0), EC 1.1.1.169
   Pantoate + NADP <-> 2-Dehydropantoate + NADPH + H+  (cytosol)
   Genes: QQR24691.1

10. ATP:pantothenate 4'-phosphotransferase (rxn02128_c0), EC 2.7.1.33, 2.7.1.34
   Pantetheine + ATP -> ADP + H+ + Phosphopantetheine  (cytosol)
   Genes: QQR25536.1

11. 2,3-Dihydroxy-3-methylbutanoate:NADP+ oxidoreductase (isomerizing) (rxn02186_c0), EC 1.1.1.86
   ALCTT + NADPH + H+ <-> NADP + 2,3-Dihydroxy-isovalerate  (cytosol)
   Genes: QQR26761.1

12. 2,3-Dihydroxy-3-methylbutanoate hydro-lyase (rxn00898_c0), EC 4.2.1.9
   2,3-Dihydroxy-isovalerate -> 3-Methyl-2-oxobutanoate + H2O  (cytosol)
   Genes: QQR26760.1

13. 5,10-Methylenetetrahydrofolate:3-methyl-2-oxobutanoate hydroxymethyltransferase (rxn00912_c0), EC 2.1.2.11
   H2O + 3-Methyl-2-oxobutanoate + 5-10-Methylenetetrahydrofolate -> Tetrahydrofolate + 2-Dehydropantoate  (cytosol)

14. ATP:(R)-pantoate 4-phosphotransferase (rxn16217_c0), EC 2.7.1.169
   ATP + Pantoate -> ADP + H+ + (2R)-2-hydroxy-3,3-dimethyl-4-(phosphonatooxy)butanoate  (cytosol)

15. (R)-4-phosphopantoate:beta-alanine ligase (AMP-forming) (rxn16218_c0), EC 6.3.2.36
   (2R)-2-hydroxy-3,3-dimethyl-4-(phosphonatooxy)butanoate + ATP + beta-Alanine -> PPi + AMP + 2 H+ + 4-phosphopantothenate  (cytosol)

Genes: QQR25537.1, QQR26760.1, QQR26887.1, QQR26654.1, QQR25557.1, QQR25536.1, QQR24691.1, QQR26761.1